glycolysis II (from fructose 6-phosphate) in an organism or community that the file does not name
Subsystem of Cecum.out.p_ctg.gfa.seq.fa.len.circular.fa.085 (ParkinsonLab/ChickenGIT_modeling), a genome-scale metabolic model of an organism or community that the file does not name. It holds 17 reactions and 7 genes.

1. 2-phospho-D-glycerate hydro-lyase (phosphoenolpyruvate-forming), EC 4.2.1.11
   2-Phospho-D-glycerate <-> H2O + Phosphoenolpyruvate  (cytosol)
   Genes: Cecum_out_p_ctg_gfa_seq_fa_len_circular__69664_70872

2. ATP:pyruvate 2-O-phosphotransferase, EC 2.7.1.40
   H+ + ADP + Phosphoenolpyruvate -> ATP + Pyruvate  (cytosol)
   Genes: Cecum_out_p_ctg_gfa_seq_fa_len_circular__1322053_1323465 or Cecum_out_p_ctg_gfa_seq_fa_len_circular__762416_761016

3. GTP:pyruvate 2-O-phosphotransferase, EC 2.7.1.40
   H+ + Phosphoenolpyruvate + GDP -> Pyruvate + GTP  (cytosol)
   Genes: Cecum_out_p_ctg_gfa_seq_fa_len_circular__1322053_1323465 or Cecum_out_p_ctg_gfa_seq_fa_len_circular__762416_761016

4. CTP:pyruvate 2-O-phosphotransferase, EC 2.7.1.40
   H+ + Phosphoenolpyruvate + CDP -> Pyruvate + CTP  (cytosol)
   Genes: Cecum_out_p_ctg_gfa_seq_fa_len_circular__1322053_1323465 or Cecum_out_p_ctg_gfa_seq_fa_len_circular__762416_761016

5. UTP:pyruvate 2-O-phosphotransferase, EC 2.7.1.40
   H+ + Phosphoenolpyruvate + UDP -> Pyruvate + UTP  (cytosol)
   Genes: Cecum_out_p_ctg_gfa_seq_fa_len_circular__1322053_1323465 or Cecum_out_p_ctg_gfa_seq_fa_len_circular__762416_761016

6. ITP:pyruvate 2-O-phosphotransferase, EC 2.7.1.40
   H+ + Phosphoenolpyruvate + IDP -> Pyruvate + ITP  (cytosol)
   Genes: Cecum_out_p_ctg_gfa_seq_fa_len_circular__1322053_1323465 or Cecum_out_p_ctg_gfa_seq_fa_len_circular__762416_761016

7. dATP:pyruvate 2-O-phosphotransferase, EC 2.7.1.40
   H+ + Phosphoenolpyruvate + dADP -> Pyruvate + dATP  (cytosol)
   Genes: Cecum_out_p_ctg_gfa_seq_fa_len_circular__1322053_1323465 or Cecum_out_p_ctg_gfa_seq_fa_len_circular__762416_761016

8. dGTP:pyruvate 2-O-phosphotransferase, EC 2.7.1.40
   H+ + Phosphoenolpyruvate + dGDP -> Pyruvate + dGTP  (cytosol)
   Genes: Cecum_out_p_ctg_gfa_seq_fa_len_circular__1322053_1323465 or Cecum_out_p_ctg_gfa_seq_fa_len_circular__762416_761016

9. NTP:pyruvate O2-phosphotransferase, EC 2.7.1.40
   H+ + Phosphoenolpyruvate + NDP -> Pyruvate + NTP  (cytosol)
   Genes: Cecum_out_p_ctg_gfa_seq_fa_len_circular__1322053_1323465 or Cecum_out_p_ctg_gfa_seq_fa_len_circular__762416_761016

10. D-fructose-1,6-bisphosphate D-glyceraldehyde-3-phosphate-lyase (glycerone-phosphate-forming), EC 4.1.2.13, 4.1.2.7
   D-fructose-1,6-bisphosphate <-> Glyceraldehyde3-phosphate + Glycerone-phosphate  (cytosol)
   Genes: Cecum_out_p_ctg_gfa_seq_fa_len_circular__1063244_1064089

11. Sedoheptulose 1,7-bisphosphate D-glyceraldehyde-3-phosphate-lyase, EC 4.1.2.13, 4.1.2.7
   Sedoheptulose 1,7-bisphosphate <-> D-Erythrose4-phosphate + Glycerone-phosphate  (cytosol)
   Genes: Cecum_out_p_ctg_gfa_seq_fa_len_circular__1063244_1064089

12. D-Fructose 1-phosphate D-glyceraldehyde-3-phosphate-lyase, EC 4.1.2.13, 4.1.2.7
   D-fructose-1-phosphate <-> D-Glyceraldehyde + Glycerone-phosphate  (cytosol)
   Genes: Cecum_out_p_ctg_gfa_seq_fa_len_circular__1063244_1064089

13. beta-D-fructose-1,6-bisphosphate D-glyceraldehyde-3-phosphate-lyase (glycerone-phosphate-forming), EC 4.1.2.13, 4.1.2.7
   1,6-di-O-phosphonato-beta-D-fructofuranose <-> Glyceraldehyde3-phosphate + Glycerone-phosphate  (cytosol)
   Genes: Cecum_out_p_ctg_gfa_seq_fa_len_circular__1063244_1064089

14. D-Glyceraldehyde-3-phosphate:NAD+ oxidoreductase(phosphorylating), EC 1.2.1.12
   Phosphate + NAD + Glyceraldehyde3-phosphate <-> H+ + NADH + 1,3-Bisphospho-D-glycerate  (cytosol)
   Genes: Cecum_out_p_ctg_gfa_seq_fa_len_circular__881794_880796

15. ATP:3-phospho-D-glycerate 1-phosphotransferase, EC 2.7.2.3
   ATP + 3-Phosphoglycerate <-> ADP + 1,3-Bisphospho-D-glycerate  (cytosol)
   Genes: Cecum_out_p_ctg_gfa_seq_fa_len_circular__880526_879345

16. 2-Phospho-D-glycerate 2,3-phosphomutase, EC 5.4.2.12
   2-Phospho-D-glycerate <-> 3-Phosphoglycerate  (cytosol)
   Genes: Cecum_out_p_ctg_gfa_seq_fa_len_circular__244227_245723

17. 3-Phospho-D-erythronate hydro-lyase, EC 4.2.1.11
   3-Phospho-D-erythronate <-> H2O + Phosphoenol-4-deoxy-3-tetrulosonate  (cytosol)
   Genes: Cecum_out_p_ctg_gfa_seq_fa_len_circular__69664_70872

Genes: Cecum_out_p_ctg_gfa_seq_fa_len_circular__1322053_1323465, Cecum_out_p_ctg_gfa_seq_fa_len_circular__762416_761016, Cecum_out_p_ctg_gfa_seq_fa_len_circular__69664_70872, Cecum_out_p_ctg_gfa_seq_fa_len_circular__881794_880796, Cecum_out_p_ctg_gfa_seq_fa_len_circular__1063244_1064089, Cecum_out_p_ctg_gfa_seq_fa_len_circular__880526_879345, Cecum_out_p_ctg_gfa_seq_fa_len_circular__244227_245723